NT5049 (franciscozorrilla/melanie_screen_GEMs): Transport, Outer Membrane Porin
Organism: an organism or community that the file does not name
124 reactions and 4 genes.
The model file names no subsystems; reactions are grouped by the subsystem or pathway that their identifiers have in BiGG, VMH, KEGG or MetaCyc, so a group may be only a fragment of its pathway.

reaction | equation | compartment | EC | gene rule | PMID
23cAMP transport via diffusion (extracellular to periplasm) | 2',3'-Cyclic AMP [extracellular space] <-> 2',3'-Cyclic AMP [periplasm] | several | - | - | -
23cCMP transport via diffusion (extracellular to periplasm) | 2',3'-Cyclic CMP [extracellular space] <-> 2',3'-Cyclic CMP [periplasm] | several | - | - | -
23cGMP transport via diffusion (extracellular to periplasm) | 2',3'-Cyclic GMP [extracellular space] <-> 2',3'-Cyclic GMP [periplasm] | several | - | - | -
23cUMP transport via diffusion (extracellular to periplasm) | 2',3'-Cyclic UMP [extracellular space] <-> 2',3'-Cyclic UMP [periplasm] | several | - | - | -
3AMP transport via diffusion (extracellular to periplasm) | 3'-AMP [extracellular space] <-> 3'-AMP [periplasm] | several | - | - | -
3CMP transport via diffusion (extracellular to periplasm) | 3'-cmp [extracellular space] <-> 3'-cmp [periplasm] | several | - | - | -
3GMP transport via diffusion (extracellular to periplasm) | 3'-GMP [extracellular space] <-> 3'-GMP [periplasm] | several | - | - | -
3 hydroxyphenylacetic acid transport via diffusion extracellular to periplasm | 3 Hydroxyphenylacetic acid [extracellular space] <-> 3 Hydroxyphenylacetic acid [periplasm] | several | - | NZ_LR699004_1_3857 | -
3-hydroxypropionate transport via diffusion (extracellular to periplasm) | 3-Hydroxypropanoate [extracellular space] <-> 3-Hydroxypropanoate [periplasm] | several | - | - | -
LalaDgluMdap (tripeptide) transport via diffusion (extracellular to periplasm) | L-alanine-D-glutamate-meso-2,6-diaminoheptanedioate [extracellular space] <-> L-alanine-D-glutamate-meso-2,6-diaminoheptanedioate [periplasm] | several | - | - | -
3UMP transport via diffusion (extracellular to periplasm) | 3'-UMP [extracellular space] <-> 3'-UMP [periplasm] | several | - | - | -
4-hydroxy-benzyl alcohol transport via diffusion (extracellular to periplasm) | 4-Hydroxy-benzyl alcohol [extracellular space] <-> 4-Hydroxy-benzyl alcohol [periplasm] | several | - | NZ_LR699004_1_3767 | -
LalaDgluMdapDala (pentapeptide) transport via diffusion (extracellular to periplasm) | L-alanine-D-glutamate-meso-2,6-diaminoheptanedioate-D-alanine [extracellular space] <-> L-alanine-D-glutamate-meso-2,6-diaminoheptanedioate-D-alanine [periplasm] | several | - | - | -
5-Methylthio-D-ribose transport via proton diffusion (extracellular to periplasm) | 5-Methylthio-D-ribose [extracellular space] <-> 5-Methylthio-D-ribose [periplasm] | several | - | - | -
N-acetylmuramate transport via diffusion (extracellular to periplasm) | N-Acetylmuramate [extracellular space] -> N-Acetylmuramate [periplasm] | several | - | - | -
O-Acetyl-L-serine transport via diffusion (extracellular to periplasm) | O-Acetyl-L-serine [extracellular space] <-> O-Acetyl-L-serine [periplasm] | several | - | - | -
Acetate transport via diffusion (extracellular to periplasm) | Acetate [extracellular space] <-> Acetate [periplasm] | several | - | NZ_LR699004_1_3767 | -
Adenine transport via diffusion (extracellular to periplasm) | Adenine [extracellular space] <-> Adenine [periplasm] | several | - | - | -
D-alanyl-D-alanine (DalaDala) transport via diffusion (extracellular to periplasm) | D-Alanyl-D-alanine [extracellular space] <-> D-Alanyl-D-alanine [periplasm] | several | - | - | -
L-alanine transport via diffusion (extracellular to periplasm) | L-Alanine [extracellular space] <-> L-Alanine [periplasm] | several | - | - | -
GlcNAc-anhMurNAc transport via diffusion (extracellular to periplasm) | N-Acetyl-D-glucosamine(anhydrous)N-Acetylmuramic acid [extracellular space] <-> N-Acetyl-D-glucosamine(anhydrous)N-Acetylmuramic acid [periplasm] | several | - | - | -
L-arginine transport via diffusion (extracellular to periplasm) | L-Arginine [extracellular space] <-> L-Arginine [periplasm] | several | - | - | -
L-asparagine transport via diffusion (extracellular to periplasm) | L-Asparagine [extracellular space] <-> L-Asparagine [periplasm] | several | - | - | -
Arsenite transport via diffusion (extracellular to periplasm) | Arsenite [extracellular space] <-> Arsenite [periplasm] | several | - | - | -
L-aspartate transport via diffusion (extracellular to periplasm) | L-Aspartate [extracellular space] <-> L-Aspartate [periplasm] | several | - | - | -
Butanesulfonate transport via diffusion (extracellular to periplasm) | Butanesulfonate [extracellular space] <-> Butanesulfonate [periplasm] | several | - | NZ_LR699004_1_3767 | -
Butyrate transport via diffusion (extracellular to periplasm) | Butyrate (n-C4:0) [extracellular space] <-> Butyrate (n-C4:0) [periplasm] | several | - | NZ_LR699004_1_3767 | -
Calcium (Ca+2) transport via diffusion (extracellular to periplasm) | Calcium [extracellular space] <-> Calcium [periplasm] | several | 3.6.3.8 | NZ_LR699004_1_3767 | -
Cadmium (Cd+2) transport via diffusion (extracellular to periplasm) | Cadmium [extracellular space] <-> Cadmium [periplasm] | several | - | NZ_LR699004_1_3767 | -
Chloride (Cl-1) transport via diffusion (extracellular to periplasm) | Chloride [extracellular space] <-> Chloride [periplasm] | several | - | NZ_LR699004_1_3767 | -
Chloramphenicol transport via diffusion (extracellular to periplasm) | Chloramphenicol [extracellular space] <-> Chloramphenicol [periplasm] | several | - | - | -
CO2 transport via diffusion (extracellular to periplasm) | CO2 [extracellular space] <-> CO2 [periplasm] | several | - | NZ_LR699004_1_3767 | -
Cobalt (Co+2) transport via diffusion (extracellular to periplasm) | Co2+ [extracellular space] <-> Co2+ [periplasm] | several | - | NZ_LR699004_1_3767 | -
L-carnitine transport via diffusion (extracellular to periplasm) | L-Carnitine [extracellular space] <-> L-Carnitine [periplasm] | several | - | - | -
Copper (Cu+2) transport via diffusion (extracellular to periplasm) | Cu2+ [extracellular space] <-> Cu2+ [periplasm] | several | - | NZ_LR699004_1_3767 | -
Copper (Cu+1) transport via diffusion (extracellular to periplasm) | Cu+ [extracellular space] <-> Cu+ [periplasm] | several | - | NZ_LR699004_1_3767 | -
L-cysteine transport via diffusion (extracellular to periplasm) | L-Cysteine [extracellular space] <-> L-Cysteine [periplasm] | several | - | - | -
D-Alanine transport via diffusion (extracellular to periplasm) | D-Alanine [extracellular space] <-> D-Alanine [periplasm] | several | - | - | -
DAMP transport via diffusion (extracellular to periplasm) | DAMP [extracellular space] <-> DAMP [periplasm] | several | - | - | -
D-arabinose transport via diffusion (extracellular to periplasm) | D Arabinose [extracellular space] <-> D Arabinose [periplasm] | several | - | NZ_LR699004_1_3857 | -
Decanoate transport via diffusion (extracellular to periplasm) | Decanoate (n-C10:0) [extracellular space] <-> Decanoate (n-C10:0) [periplasm] | several | - | - | -
DGMP transport via diffusion (extracellular to periplasm) | DGMP [extracellular space] <-> DGMP [periplasm] | several | - | - | -
Deoxyguanosine transport via diffusion (extracellular to periplasm) | Deoxyguanosine [extracellular space] <-> Deoxyguanosine [periplasm] | several | - | - | -
Dihydroxyacetone transport via diffusion (extracellular to periplasm) | Dihydroxyacetone [extracellular space] <-> Dihydroxyacetone [periplasm] | several | - | - | -
Deoxyinosine transport via diffusion (extracellular to periplasm) | Deoxyinosine [extracellular space] <-> Deoxyinosine [periplasm] | several | - | - | -
Doxorubicin transport via diffusion (extracellular to periplasm) | Doxorubicin [extracellular space] <-> Doxorubicin [periplasm] | several | - | - | -
DUMP transport via diffusion (extracellular to periplasm) | DUMP [extracellular space] <-> DUMP [periplasm] | several | - | - | -
Ethanolamine transport via diffusion (extracellular) | Ethanolamine [extracellular space] <-> Ethanolamine [periplasm] | several | - | - | -
Ethanesulfonate transport via diffusion (extracellular to periplasm) | Ethanesulfonate [extracellular space] <-> Ethanesulfonate [periplasm] | several | - | NZ_LR699004_1_3767 | -
Ethanol transport via diffusion (extracellular to periplasm) | Ethanol [extracellular space] <-> Ethanol [periplasm] | several | - | NZ_LR699004_1_3767 | -
Formaldehyde transport via diffusion (extracellular to periplasm) | Formaldehyde [extracellular space] <-> Formaldehyde [periplasm] | several | - | - | -
Iron (II) transport via diffusion (extracellular to periplasm) | Fe2+ [extracellular space] <-> Fe2+ [periplasm] | several | - | NZ_LR699004_1_3767 | -
Iron (III) transport via diffusion (extracellular to periplasm) | Fe3+ [extracellular space] <-> Fe3+ [periplasm] | several | - | NZ_LR699004_1_3767 | -
Formate transport via diffusion (extracellular to periplasm) | Formate [extracellular space] <-> Formate [periplasm] | several | - | NZ_LR699004_1_3767 | -
L-fucose transport via diffusion (extracellular to periplasm) | L-Fucose [extracellular space] <-> L-Fucose [periplasm] | several | - | - | -
Fusidic acid transport via diffusion (extracellular to periplasm) | Fusidic acid [extracellular space] <-> Fusidic acid [periplasm] | several | - | - | -
Glycero-3-phosphoethanolamine transport via diffusion (extracellular to periplasm) | Sn-Glycero-3-phosphoethanolamine [extracellular space] <-> Sn-Glycero-3-phosphoethanolamine [periplasm] | several | - | - | -
Glycerophoglycerol transport via diffusion (extracellular to periplasm) | Glycerophosphoglycerol [extracellular space] <-> Glycerophosphoglycerol [periplasm] | several | - | - | -
Glycero-3-phospho-1-inositol transport via diffusion (extracellular to periplasm) | Sn-Glycero-3-phospho-1-inositol [extracellular space] <-> Sn-Glycero-3-phospho-1-inositol [periplasm] | several | - | - | -
Beta D-galactose transport via diffusion (extracellular to periplasm) | Beta D-Galactose [extracellular space] <-> Beta D-Galactose [periplasm] | several | - | - | -
D-galacturonate transport via diffusion (extracellular to periplasm) | D-Galacturonate [extracellular space] <-> D-Galacturonate [periplasm] | several | - | NZ_LR699004_1_3767 | -
D-glucuronat transport via diffusion (extracellular to periplasm) | D-Glucuronate [extracellular space] <-> D-Glucuronate [periplasm] | several | - | NZ_LR699004_1_3767 | -
L-glutamine transport via diffusion (extracellular to periplasm) | L-Glutamine [extracellular space] <-> L-Glutamine [periplasm] | several | - | - | -
Glycine betaine transport via diffusion (extracellular to periplasm) | Glycine betaine [extracellular space] <-> Glycine betaine [periplasm] | several | - | - | -
Glycerol-2-phosphate transport via diffusion (extracellular to periplasm) | Glycerol 2-phosphate [extracellular space] <-> Glycerol 2-phosphate [periplasm] | several | - | - | -
Glycerol-3-phosphate transport via diffusion (extracellular to periplasm) | Glycerol 3-phosphate [extracellular space] <-> Glycerol 3-phosphate [periplasm] | several | - | - | -
Glycerol transport via diffusion (extracellular to periplasm) | Glycerol [extracellular space] <-> Glycerol [periplasm] | several | - | NZ_LR699004_1_3767 | -
H2O transport via diffusion (extracellular to periplasm) | H2O [extracellular space] <-> H2O [periplasm] | several | - | NZ_LR699004_1_2259 or NZ_LR699004_1_3767 (can also be spontaneous) | -
Hydrogen transport via diffusion (extracellular to periplasm) | H2 [extracellular space] <-> H2 [periplasm] | several | - | NZ_LR699004_1_3767 | -
L-histidine transport via diffusion (extracellular to periplasm) | L-Histidine [extracellular space] <-> L-Histidine [periplasm] | several | - | - | -
Proton transport via diffusion (extracellular to periplasm) | H+ [extracellular space] <-> H+ [periplasm] | several | - | NZ_LR699004_1_3767 | -
Hypoxanthine transport via diffusion (extracellular to periplasm) | Hypoxanthine [extracellular space] <-> Hypoxanthine [periplasm] | several | - | NZ_LR699004_1_3767 | -
L-isoleucine transport via diffusion (extracellular to periplasm) | L-Isoleucine [extracellular space] <-> L-Isoleucine [periplasm] | several | - | NZ_LR699004_1_3767 | -
Indole transport via diffusion (extracellular to periplasm) | Indole [extracellular space] <-> Indole [periplasm] | several | - | - | -
Inositol transport via diffusion (extracellular to periplasm) | Myo-Inositol [extracellular space] <-> Myo-Inositol [periplasm] | several | - | - | -
Isethionate transport via diffusion (extracellular to periplasm) | Isethionic acid [extracellular space] <-> Isethionic acid [periplasm] | several | - | NZ_LR699004_1_3767 | -
Potassium transport via diffusion (extracellular to periplasm) | Potassium [extracellular space] <-> Potassium [periplasm] | several | - | NZ_LR699004_1_3767 | -
L-alanyl-L-glutamate transport via diffusion (extracellular to periplasm) | L-alanine-L-glutamate [extracellular space] <-> L-alanine-L-glutamate [periplasm] | several | - | - | -
L-leucine transport via diffusion (extracellular to periplasm) | L-Leucine [extracellular space] <-> L-Leucine [periplasm] | several | - | NZ_LR699004_1_3767 | -
L-lysine transport via diffusion (extracellular to periplasm) | L-Lysine [extracellular space] <-> L-Lysine [periplasm] | several | - | NZ_LR699004_1_3767 | -
L-Lyxose transport via diffusion (extracellular to periplasm) | L-Lyxose [extracellular space] <-> L-Lyxose [periplasm] | several | - | - | -
Melibiose transport via diffusion (extracellular to periplasm) | Melibiose [extracellular space] <-> Melibiose [periplasm] | several | - | - | -
Methanol transport via diffusion (extracellular to periplasm) | Methanol [extracellular space] <-> Methanol [periplasm] | several | - | NZ_LR699004_1_3767 | -
Magnesium (Mg+2) transport via diffusion (extracellular to periplasm) | Magnesium [extracellular space] <-> Magnesium [periplasm] | several | - | NZ_LR699004_1_3767 | -
Minocycline transport via diffusion (extracellular to periplasm) | Minocycline [extracellular space] <-> Minocycline [periplasm] | several | - | - | -
Manganese (Mn+2) transport via diffusion (extracellular to periplasm) | Mn2+ [extracellular space] <-> Mn2+ [periplasm] | several | - | NZ_LR699004_1_3767 | -
Molybdate transport via diffusion (extracellular to periplasm) | Molybdate [extracellular space] <-> Molybdate [periplasm] | several | - | NZ_LR699004_1_3767 | -
Methanesulfonate transport via diffusion (extracellular to periplasm) | Methanesulfonate [extracellular space] <-> Methanesulfonate [periplasm] | several | - | NZ_LR699004_1_3767 | -
Nitrious oxide transport via diffusion (extracellular to periplasm) | Nitrous oxide [extracellular space] <-> Nitrous oxide [periplasm] | several | - | - | -
Sodium transport via diffusion (extracellular to periplasm) | Sodium [extracellular space] <-> Sodium [periplasm] | several | - | NZ_LR699004_1_3767 | -
Ammonia transport via diffusion (extracellular to periplasm) | Ammonium [extracellular space] <-> Ammonium [periplasm] | several | - | NZ_LR699004_1_3767 (can also be spontaneous) | -
Nickel transport via diffusion (extracellular to periplasm) | Nickel [extracellular space] <-> Nickel [periplasm] | several | - | NZ_LR699004_1_3767 | -
NMN transport via diffusion (extracellular to periplasm) | NMN [extracellular space] <-> NMN [periplasm] | several | - | - | -
Nitrite transport via diffusion (extracellular to periplasm) | Nitrite [extracellular space] <-> Nitrite [periplasm] | several | - | NZ_LR699004_1_3767 | -
Nitrate transport via diffusion (extracellular to periplasm) | Nitrate [extracellular space] <-> Nitrate [periplasm] | several | - | NZ_LR699004_1_3767 | -
Nitric oxide transport via diffusion (extracellular to periplasm) | Nitric oxide [extracellular space] <-> Nitric oxide [periplasm] | several | - | - | -
Octanoate transport via diffusion (extracellular to periplasm) | Octanoate (n-C8:0) [extracellular space] <-> Octanoate (n-C8:0) [periplasm] | several | - | - | -
Ornithine transport via diffusion (extracellular to periplasm) | Ornithine [extracellular space] <-> Ornithine [periplasm] | several | - | - | -
Phosphate transport via diffusion (extracellular to periplasm) | Phosphate [extracellular space] <-> Phosphate [periplasm] | several | - | NZ_LR699004_1_3767 | -
Propionate transport via diffusion | Propionate (n-C3:0) [extracellular space] <-> Propionate (n-C3:0) [periplasm] | several | - | NZ_LR699004_1_3767 | -
L-Prolinylglycine transport via diffusion (extracellular to periplasm) | L-Prolinylglycine [extracellular space] <-> L-Prolinylglycine [periplasm] | several | - | - | -
L-proline transport via diffusion (extracellular to periplasm) | L-Proline [extracellular space] <-> L-Proline [periplasm] | several | - | - | -
Pyridoxamine transport via diffusion (extracellular) | Pyridoxamine [extracellular space] <-> Pyridoxamine [periplasm] | several | - | - | -
Pyruvate transport via diffusion (extracellular to periplasm) | Pyruvate [extracellular space] <-> Pyruvate [periplasm] | several | - | NZ_LR699004_1_3767 | -
Ribose 5-phosphate transport via diffusion (extracellular to periplasm) | Alpha-D-Ribose 5-phosphate [extracellular space] <-> Alpha-D-Ribose 5-phosphate [periplasm] | several | - | - | -
Raffinose transport transport via diffusion extracellular to periplasm | Raffinose [extracellular space] <-> Raffinose [periplasm] | several | - | NZ_LR699004_1_3857 | -
Ribose transport via diffusion (extracellular to periplasm) | D-Ribose [extracellular space] <-> D-Ribose [periplasm] | several | - | - | -
L-rhamnose transport via diffusion (extracellular to periplasm) | L-Rhamnose [extracellular space] <-> L-Rhamnose [periplasm] | several | - | - | -
Salmochelin SX via diffusion extracellular to periplasm | Salmochelin-SX [extracellular space] <-> Salmochelin-SX [periplasm] | several | - | - | -
Sulfite transport via diffusion (extracellular to periplasm) | Sulfite [extracellular space] <-> Sulfite [periplasm] | several | - | NZ_LR699004_1_3767 | -
Sulfate transport via diffusion (extracellular to periplasm) | Sulfate [extracellular space] <-> Sulfate [periplasm] | several | - | NZ_LR699004_1_3767 | -
Spermidine transport via diffusion (extracellular to periplasm) | Spermidine [extracellular space] <-> Spermidine [periplasm] | several | - | - | -
Succinate transport via diffusion (extracellular to periplasm) | Succinate [extracellular space] <-> Succinate [periplasm] | several | - | - | -
Sulfoaceate transport via diffusion (extracellular to periplasm) | Sulfoacetate [extracellular space] <-> Sulfoacetate [periplasm] | several | - | NZ_LR699004_1_3767 | -
D-tartrate transport via diffusion (extracellular to periplasm) | D-tartrate [extracellular space] <-> D-tartrate [periplasm] | several | - | - | -
L-threonine transport via diffusion (extracellular to periplasm) | L-Threonine [extracellular space] <-> L-Threonine [periplasm] | several | - | - | -
Trehalose transport via diffusion (extracellular to periplasm) | Trehalose [extracellular space] <-> Trehalose [periplasm] | several | - | - | -
Thiosulfate transport via diffusion (extracellular to periplasm) | Thiosulfate [extracellular space] <-> Thiosulfate [periplasm] | several | - | NZ_LR699004_1_3767 | -
Tetracycline transport via diffusion (extracellular to periplasm) | Tetracycline [extracellular space] <-> Tetracycline [periplasm] | several | - | - | -
Urea transport via diffusion (extracellular to periplasm) | Urea [extracellular space] <-> Urea [periplasm] | several | - | NZ_LR699004_1_2334 | -
L-valine transport via diffusion (extracellular to periplasm) | L-Valine [extracellular space] <-> L-Valine [periplasm] | several | - | NZ_LR699004_1_3767 | -
Xanthine transport via diffusion (extracellular to periplasm) | Xanthine [extracellular space] <-> Xanthine [periplasm] | several | - | - | -
D-xylose transport via diffusion (extracellular to periplasm) | D-Xylose [extracellular space] <-> D-Xylose [periplasm] | several | - | - | -
Zinc (Zn+2) transport via diffusion (extracellular to periplasm) | Zinc [extracellular space] <-> Zinc [periplasm] | several | - | NZ_LR699004_1_3767 | -

Genes: NZ_LR699004_1_3857, NZ_LR699004_1_3767, NZ_LR699004_1_2259, NZ_LR699004_1_2334